One carbon pool by folate in Ilumatobacter coccineus
Subsystem of 467094.0 (lanl/friendlyNets), a genome-scale metabolic model of Ilumatobacter coccineus. It holds 8 reactions and 4 genes.
The model file names no subsystems; reactions are grouped by the subsystem or pathway that their identifiers have in BiGG, VMH, KEGG or MetaCyc, so a group may be only a fragment of its pathway.

1. 5,10-methylenetetrahydrofolate:NADP+ oxidoreductase, EC 1.5.1.5
   NADP + 5-10-Methylenetetrahydrofolate <=> 5-10-Methenyltetrahydrofolate + NADPH  (cytosol)
   Genes: PIE32268.1

2. 5,10-Methenyltetrahydrofolate 5-hydrolase(decyclizing), EC 3.5.4.9
   H2O + 5-10-Methenyltetrahydrofolate <=> H+ + 10-Formyltetrahydrofolate  (cytosol)
   Genes: PIE32268.1

3. S-Aminomethyldihydrolipoylprotein:(6S)-tetrahydrofolate aminomethyltransferase (ammonia-forming), EC 2.1.2.10
   H2O + 5-10-Methenyltetrahydrofolate <=> H+ + 5-Formyltetrahydrofolate  (cytosol)
   Genes: PIE31601.1

4. 5-Formyltetrahydrofolate cyclo-ligase (ADP-forming), EC 6.3.3.2
   5-Formyltetrahydrofolate + ATP => ADP + Phosphate + 5-10-Methenyltetrahydrofolate  (cytosol)
   Genes: PIE34450.1

5. 5-methyltetrahydrofolate:NADP+ oxidoreductase, EC 1.5.1.20
   NADPH + H+ + 5-10-Methylenetetrahydrofolate => NADP + 5-Methyltetrahydrofolate  (cytosol)

6. Dihydrofolate:NADP+ oxidoreductase, EC 1.5.1.3
   Folate + NADPH + H+ => NADP + Dihydrofolate  (cytosol)

7. 5,6,7,8-Tetrahydrofolate:NADP+ oxidoreductase, EC 1.5.1.3
   NADPH + H+ + Dihydrofolate => NADP + Tetrahydrofolate  (cytosol)

8. Formate:tetrahydrofolate ligase (ADP-forming), EC 6.3.4.3
   Formate + ATP + Tetrahydrofolate => ADP + Phosphate + 10-Formyltetrahydrofolate  (cytosol)
   Genes: PIE32269.1